Fatty acid elongation in Saccharomyces cerevisiae S288C
Subsystem of Results_151012_ethanol_0.25_iMM904_NADcorrected_1127_FTHFLm (tlawrence3/Tasmanian-Devil), a genome-scale metabolic model of Saccharomyces cerevisiae S288C. It holds 3 reactions and 4 genes.
The model file names no subsystems; reactions are grouped by the subsystem or pathway that their identifiers have in BiGG, VMH, KEGG or MetaCyc, so a group may be only a fragment of its pathway.

1. Fatty acyl CoA synthase  n C80CoA   lumped reaction, EC 2.3.1.86
   Acetyl_CoA + 9 H + 3 Malonyl_CoA + 6 Nicotinamide adenine dinucleotide phosphate reduced => 3 CO2 + 3 Coenzyme_A + 3 H2O + 6 NADP+ + Octanoyl CoA n C80CoA  (cytosol)
   Genes: ACB1 and ACC1 and (FAS1 and FAS2)

2. Fatty acyl CoA synthase  n C100CoA, EC 2.3.1.86
   3 H + Malonyl_CoA + 2 Nicotinamide adenine dinucleotide phosphate reduced + Octanoyl CoA n C80CoA => CO2 + Coenzyme_A + Decanoyl CoA n C100CoA + H2O + 2 NADP+  (cytosol)
   Genes: ACB1 and ACC1 and (FAS1 and FAS2)

3. Fatty acyl CoA synthase  n C120CoA, EC 2.3.1.86
   Decanoyl CoA n C100CoA + 3 H + Malonyl_CoA + 2 Nicotinamide adenine dinucleotide phosphate reduced => CO2 + Coenzyme_A + Dodecanoyl CoA n C120CoA + H2O + 2 NADP+  (cytosol)
   Genes: ACB1 and ACC1 and (FAS1 and FAS2)